Pathway: 2-Oxocarboxylic acid metabolism - Bacillus paramycoides JYZ-SD5
KEGG pathway bpay01210
Organism: Bacillus paramycoides JYZ-SD5 (Prokaryotes > Bacteria > Bacilli > Caryophanales)
Derived from the reference map by orthology, which does not show that the pathway is active here.
Only part of this genome's gene assignments is listed here.
Class: Pathway map

[Reactions]
Pyruvate => (S)-2-Acetolactate. (S)-2-Acetolactate + CO2 <=> 2 Pyruvate (R00226, EC 2.2.1.6). Catalysed by acetolactate synthase I/III small subunit: ilvN (AAG068_07055).
2-Oxobutanoate => (S)-2-Aceto-2-hydroxybutanoate. Pyruvate + 2-Oxobutanoate <=> (S)-2-Aceto-2-hydroxybutanoate + CO2 (R08648, EC 2.2.1.6). Catalysed by acetolactate synthase I/III small subunit: ilvN.
N-Acetyl-L-glutamate => N-Acetyl-L-glutamate 5-phosphate. ATP + N-Acetyl-L-glutamate <=> ADP + N-Acetyl-L-glutamate 5-phosphate (R02649, EC 2.7.2.8). Catalysed by acetylglutamate kinase: argB (AAG068_20735).
N-Acetyl-L-glutamate 5-phosphate => N-Acetyl-L-glutamate 5-semialdehyde. N-Acetyl-L-glutamate 5-semialdehyde + Orthophosphate + NADP+ <=> N-Acetyl-L-glutamate 5-phosphate + NADPH + H+ (R03443, EC 1.2.1.38). Catalysed by N-acetyl-gamma-glutamyl-phosphate reductase: argC (AAG068_20745).
Links 2-Oxoglutarate + L-Phenylalanine and L-Glutamate + Phenylpyruvate. L-Phenylalanine + 2-Oxoglutarate <=> Phenylpyruvate + L-Glutamate (R00694, EC 2.6.1.1). Catalysed by aspartate aminotransferase: aspB (AAG068_07785).
Links 2-Oxoglutarate + L-Tyrosine and L-Glutamate + 3-(4-Hydroxyphenyl)pyruvate. L-Tyrosine + 2-Oxoglutarate <=> 3-(4-Hydroxyphenyl)pyruvate + L-Glutamate (R00734, EC 2.6.1.1). Catalysed by aspartate aminotransferase: aspB.
2-Oxoglutarate => Succinyl-CoA. 2-Oxoglutarate + CoA + NAD+ <=> Succinyl-CoA + CO2 + NADH + H+ (R08549, EC 1.2.1.105). Catalysed by 2-oxoglutarate dehydrogenase E1 component: odhA (AAG068_06400); dihydrolipoyl dehydrogenase: lpdA (AAG068_13575), lpdA (AAG068_19910), lpdA (AAG068_20890).
2-Oxoadipate => Glutaryl-CoA. 2-Oxoadipate + CoA + NAD+ <=> Glutaryl-CoA + CO2 + NADH + H+ (R01933, EC 1.2.1.-). Catalysed by dihydrolipoyl dehydrogenase: lpdA.
Pyruvate => Acetyl-CoA. Pyruvate + CoA + NAD+ <=> Acetyl-CoA + CO2 + NADH + H+ (R00209, EC 1.2.1.104). Catalysed by pyruvate dehydrogenase E1 component subunit beta: pdhB (AAG068_19920); dihydrolipoyl dehydrogenase: lpdA.
3-Methyl-2-oxobutanoic acid => 2-Methylpropanoyl-CoA. 3-Methyl-2-oxobutanoic acid + CoA + NAD+ <=> 2-Methylpropanoyl-CoA + CO2 + NADH + H+ (R01210, EC 1.2.1.25). Catalysed by 2-oxoisovalerate dehydrogenase E1 component subunit alpha: bfmBAA (AAG068_20885); dihydrolipoyl dehydrogenase: lpdA.
(S)-3-Methyl-2-oxopentanoic acid => (S)-2-Methylbutanoyl-CoA. (S)-3-Methyl-2-oxopentanoic acid + CoA + NAD+ <=> (S)-2-Methylbutanoyl-CoA + CO2 + NADH + H+ (R03171, EC 1.2.1.25). Catalysed by 2-oxoisovalerate dehydrogenase E1 component subunit alpha: bfmBAA; dihydrolipoyl dehydrogenase: lpdA.
Oxaloacetate <=> L-Aspartate. L-Aspartate + 2-Oxoglutarate <=> Oxaloacetate + L-Glutamate (R00355, EC 2.6.1.1). Catalysed by aspartate aminotransferase: aspB.
4-Methyl-2-oxopentanoate => 3-Methylbutanoyl-CoA. 4-Methyl-2-oxopentanoate + CoA + NAD+ <=> 3-Methylbutanoyl-CoA + CO2 + NADH + H+ (R01651, EC 1.2.1.25). Catalysed by 2-oxoisovalerate dehydrogenase E1 component subunit alpha: bfmBAA; dihydrolipoyl dehydrogenase: lpdA.

[Modules complete in this genome]
Citrate cycle, second carbon oxidation, 2-oxoglutarate => oxaloacetate (M00011)
